1-Acyl-sn-glycero-3-phosphoethanolamine (N-C14:0) metabolism (SMP0693007)

Organism: Tannerella forsythia
Category: Metabolite Pathway / Metabolic
Propagated by homology from SMP0653278

Description:
The metabolism of 1-Acyl-sn-glycero-3-phosphoethanolamine compounds represents a tightly coordinated sequence of biosynthetic and degradative processes that connect lipid metabolism with central carbon pathways such as glycolysis. The pathway typically begins with the formation of glycerol 3-phosphate, generated through the NADPH-dependent reduction of dihydroxyacetone phosphate (DHAP) by glycerol-3-phosphate dehydrogenase, linking the lipid pathway to glycolytic intermediates. This glycerol 3-phosphate then serves as a foundational scaffold for phospholipid biosynthesis. In the first acylation step, glycerol-3-phosphate acyltransferase transfers an acyl group from a corresponding acyl-CoA (such as lauroyl-, myristoyl-, or palmitoyl-CoA) to the sn-1 position, producing a lysophosphatidic acid (LysoPA) species. A second acyl chain, typically unsaturated, is added at the sn-2 position by 1-acylglycerol-3-phosphate O-acyltransferase, forming a fully acylated phosphatidic acid (PA). This PA is then activated by CDP-diglyceride synthetase using cytidine triphosphate (CTP) to yield CDP-diacylglycerol (CDP-DG), a key intermediate in the biosynthesis of phospholipids. Through the action of phosphatidylserine synthase, L-serine is incorporated to form phosphatidylserine (PS), which is subsequently decarboxylated by phosphatidylserine decarboxylase to produce phosphatidylethanolamine (PE). This PE can then undergo N-acylation of its ethanolamine headgroup, catalyzed by phospholipase A1, which transfers an additional acyl group (often saturated) from an acyl-CoA to form 1-Acyl-sn-glycero-3-phosphoethanolamine (N-acyl-PE). At this point, the N-acyl-PE molecule may function as a membrane-associated signaling or structural lipid. However, it can also be routed back into central metabolism. Glycerophosphoryl diester phosphodiesterase hydrolyzes the compound to yield 1-acyl-sn-glycerol 3-phosphate, ethanolamine, and a proton. The liberated ethanolamine is further catabolized by ethanolamine ammonia-lyase, which converts it into acetaldehyde and ammonia. Acetaldehyde is then oxidized by acetaldehyde dehydrogenase in the presence of NAD⁺ and Coenzyme A to form acetyl-CoA, a core metabolic intermediate that feeds directly into the TCA cycle or glycolysis via the acetyl-CoA.